Rhamnolipid Biosynthesis RL(12:1(3-OH,5Z)/12:1(3-OH,6Z)) (PW123730)

Organism: Pseudomonas aeruginosa
Category: Metabolic

Description:
Rhamnolipids (RL) consist of a fatty acyl moiety composed of a 3-(3-hydroxyalkanoyloxy)alkaloid acid (HAA) and a sugar moiety composed of one or two rhamnose sugars. Rhamnolipids function as surfactants and virulence factors and are involved in biofilm formation and cell motility. The rhamnose sugar component is produced via the dTDP-L-rhamnose biosynthetic pathway which forms dTDP-L-rhamnose from glucose 6-phosphate (G6P) in five steps. First, glucose 6-phosphate is converted into glucose 1-phosphate (G1P) via the enzyme phosphoglucomutase (AlgC). Second, glucose 1-phosphate is converted into dTDP-D-glucose via the enzyme glucose-1-phosphate thymidylyltransferase (RmlA). Third, dTDP-D-glucose is converted into dTDP-4-dehydro-6-deoxy-D-glucose via the enzyme dTDP-glucose 4,6-dehydratase (RmlB). Fourth, dTDP-4-dehydro-6-deoxy-D-glucose is converted into dTDP-4-dehydro-L-rhamnose via the enzyme dTDP-4-dehydrorhamnose 3,5-epimerase (RmlC). Fifth, dTDP-4-dehydro-L-rhamnose is converted into dTDP-L-rhamnose via the enzyme dTDP-4-dehydrorhamnose reductase (RmlD). The HAA component is synthesized from 3-hydroxyacyl-[acyl-carrier protein] diverted from fatty acid biosynthesis via the enzyme 3-(3-hydroxydecanoyloxy)decanoate synthase (RhIA). The final step in rhamnolipid biosynthesis is the formation of the glycosidic link between the rhamnose sugar component and the HAA component. This is accomplished by two rhamnosyltransferases (RhlB and RhlC) which catalyze sequential glycosyl transfer reactions to first form mono-rhamnolipids (via RhIB) and then di-rhamnolipids (via RhIC). RHlA, RHlB, and RHlC are associated with the inner membrane.

Proteins:
Phosphomannomutase/phosphoglucomutase (algC, P26276); dTDP-4-dehydrorhamnose 3,5-epimerase (rmlC, Q7AYQ8); dTDP-4-dehydrorhamnose 3,5-epimerase (rmlC, Q9HU21); 3-(3-Hydroxydecanoyloxy)decanoate synthase (rhlA, Q51559); Glucose-1-phosphate thymidylyltransferase; dTDP-glucose 4,6-dehydratase; dTDP-4-dehydrorhamnose reductase; Rhamnosyltransferase chain B; Rhamnosyltransferase 2

Genes in the diagram:
rmlA, rmlB, rmlD, rhlB, rhlC

Metabolites:
(3R)-3-Hydroxyacyl-[acyl-carrier protein] ; [ACP]; [Acyl-carrier protein]; diRL(12:1(3-OH,5Z)/12:1(3-OH,6Z)); dTDP-4-dehydro-6-deoxy-D-glucose; dTDP-4-dehydro-β-L-rhamnose; dTDP-D-glucose; dTDP-β-L-rhamnose; Fatty acid; Glucose 1-phosphate; Glucose 6-phosphate; HAA(12:1(3-OH,5Z)/12:1(3-OH,6Z)); Hydrogen Ion; Magnesium; monoRL(12:1(3-OH,5Z)/12:1(3-OH,6Z)); NAD; NADP; NADPH; Pyrophosphate; Thymidine 5'-triphosphate; Water

Reactions among these elements:
1. 2 (3R)-3-Hydroxyacyl-[acyl-carrier protein]  + Water => HAA(12:1(3-OH,5Z)/12:1(3-OH,6Z)) + Hydrogen Ion + 2 [Acyl-carrier protein]; enzyme: Rhamnosyltransferase subunit A (rhlA)
2. Glucose 6-phosphate <=> Glucose 1-phosphate; enzyme: Phosphomannomutase/phosphoglucomutase (algC)
3. Thymidine 5'-triphosphate + Glucose 1-phosphate => dTDP-D-glucose + Pyrophosphate; enzyme: Glucose-1-phosphate thymidylyltransferase
4. dTDP-D-glucose => dTDP-4-dehydro-6-deoxy-D-glucose + Water; enzyme: dTDP-glucose 4,6-dehydratase
5. dTDP-4-dehydro-6-deoxy-D-glucose <=> dTDP-4-dehydro-β-L-rhamnose; enzyme: dTDP-4-dehydrorhamnose 3,5-epimerase (rmlC)
6. dTDP-4-dehydro-β-L-rhamnose + NADPH + Hydrogen Ion => NADP + dTDP-β-L-rhamnose; enzyme: dTDP-4-Dehydrorhamnose reductase, dTDP-4-dehydrorhamnose reductase

References:
PMID 16160828, PMID 10521708, PMID 30919102, PMID 28599506, PMID 18326581